KBase model GCF_000255295.1: Cysteine and methionine metabolism
Organism: Corallococcus coralloides DSM 2259
20 reactions and 28 genes.
The model file names no subsystems; reactions are grouped by the subsystem or pathway that their identifiers have in BiGG, VMH, KEGG or MetaCyc, so a group may be only a fragment of its pathway.

1. acetyl-CoA:L-serine O-acetyltransferase (rxn00423_c0), EC 2.3.1.30
   Acetyl-CoA + L-Serine => CoA + O-Acetyl-L-serine  (cytosol)
   Genes: COCOR_RS14990 and COCOR_RS31510 and COCOR_RS40215 and COCOR_RS07940

2. O3-acetyl-L-serine:hydrogen-sulfide 2-amino-2-carboxyethyltransferase (rxn00649_c0), EC 2.5.1.47, 2.5.1.65
   H2S + O-Acetyl-L-serine => Acetate + L-Cysteine  (cytosol)
   Genes: (COCOR_RS04650 and COCOR_RS07935) or COCOR_RS13835

3. L-Cysteine hydrogen-sulfide-lyase (deaminating; pyruvate-forming) (rxn00566_c0), EC 4.1.99.1, 4.4.1.1, 4.4.1.28
   H2O + L-Cysteine => NH3 + Pyruvate + H+ + H2S  (cytosol)
   Genes: COCOR_RS30265

4. O4-succinyl-L-homoserine:hydrogen sulfide S-(3-amino-3-carboxypropyl)transferase (rxn05957_c0), EC 2.5.1.-, 2.5.1.48
   H2S + O-Succinyl-L-homoserine => Succinate + Homocysteine  (cytosol)
   Genes: COCOR_RS32090 and COCOR_RS40285 and COCOR_RS09915 and COCOR_RS09875

5. 5-Methyltetrahydrofolate:L-homocysteine S-methyltransferase (rxn00693_c0), EC 2.1.1.13
   Homocysteine + 5-Methyltetrahydrofolate <=> L-Methionine + Tetrahydrofolate  (cytosol)
   Genes: COCOR_RS09935

6. ATP:L-methionine S-adenosyltransferase (rxn00126_c0), EC 2.5.1.6
   H2O + ATP + L-Methionine => Phosphate + PPi + S-Adenosyl-L-methionine + H+  (cytosol)
   Genes: COCOR_RS35530

7. S-adenosyl-L-methionine carboxy-lyase [(5-deoxy-5-adenosyl)(3-aminopropyl)methylsulfonium-forming] (rxn00127_c0), EC 4.1.1.50
   S-Adenosyl-L-methionine + H+ => CO2 + S-Adenosylmethioninamine  (cytosol)
   Genes: COCOR_RS05665

8. S-Adenosylmethioninamine:putrescine 3-aminopropyltransferase (rxn01406_c0), EC 2.5.1.16
   Putrescine + S-Adenosylmethioninamine => H+ + 5-Methylthioadenosine + Spermidine  (cytosol)
   Genes: COCOR_RS05680

9. S-methyl-5'-thioadenosine:phosphate S-methyl-5-thio-alpha-D-ribosyl-transferase (rxn01022_c0), EC 2.4.2.28
   Phosphate + 5-Methylthioadenosine <=> Adenine + methylthioribose-1-phosphate  (cytosol)
   Genes: COCOR_RS32390 and COCOR_RS34955

10. 5-Methylthio-5-deoxy-D-ribose-1-phosphate ketol-isomerase (rxn03057_c0), EC 5.3.1.23
   methylthioribose-1-phosphate <=> methylthioribulose-1-phosphate  (cytosol)
   Genes: COCOR_RS34950

11. S-Methyl-5-thio-D-ribulose-1-phosphate hydro-lyase (rxn05104_c0), EC 4.2.1.109
   methylthioribulose-1-phosphate => H2O + 2,3-diketo5-methylthio-1-phosphopentane  (cytosol)
   Genes: COCOR_RS34970

12. 2,3-diketo-5-methylthiopentyl-1-phosphate keto---enol-isomerase (rxn05105_c0), EC 3.1.3.77, 5.3.2.5
   2,3-diketo5-methylthio-1-phosphopentane <=> 2-Hydroxy-3-keto-5-methylthiopentenyl-1-phosphate  (cytosol)
   Genes: COCOR_RS34960

13. 2-hydroxy-5-(methylthio)-3-oxopent-1-enyl phosphate phosphohydrolase (rxn05106_c0), EC 3.1.3.77, 3.1.3.87
   H2O + 2-Hydroxy-3-keto-5-methylthiopentenyl-1-phosphate => Phosphate + 1,2-dihydroxy-3-keto-5-methylthiopentene  (cytosol)
   Genes: COCOR_RS34960

14. 1,2-dihydroxy-5-(methylthio)pent-1-en-3-one:oxygen oxidoreductase (formate-forming) (rxn05092_c0), EC 1.13.11.54
   O2 + 1,2-dihydroxy-3-keto-5-methylthiopentene => Formate + 2 H+ + 4-methylthio 2-oxobutyrate  (cytosol)
   Genes: COCOR_RS34965

15. 2-keto-4-methylthiobutyrate transamination (rxn05108_c0), EC 2.6.1.5, 2.6.1.57
   L-Glutamate + 4-methylthio 2-oxobutyrate => 2-Oxoglutarate + L-Methionine  (cytosol)

16. L-methionine:oxidized-thioredoxin S-oxidoreductase (rxn06077_c0), EC 1.8.4.13, 1.8.4.14
   H2O + L-Methionine + trdox <=> L-Methionine S-oxide + trdrd  (cytosol)
   Genes: COCOR_RS01745 and COCOR_RS08455

17. O-acetyl-L-homoserine acetate-lyase (L-homocysteine forming) (rxn06078_c0)
   H2S2O3 + O-Acetyl-L-homoserine + trdrd => Acetate + H+ + Sulfite + Homocysteine + trdox  (cytosol)
   Genes: COCOR_RS09875 and COCOR_RS32090 and COCOR_RS40285 and COCOR_RS09915

18. S-Adenosyl-L-homocysteine hydrolase (rxn00141_c0), EC 3.3.1.1
   H2O + S-Adenosyl-homocysteine <=> Homocysteine + Adenosine  (cytosol)
   Genes: COCOR_RS33595 and COCOR_RS05795

19. O-acetyl-L-homoserine:hydrogen sulfide S-(3-amino-3-carboxypropyl)transferase (rxn00952_c0), EC 2.5.1.49, 4.2.99.10
   H2S + O-Acetyl-L-homoserine => Acetate + Homocysteine  (cytosol)
   Genes: COCOR_RS32090 and COCOR_RS09915 and COCOR_RS40285 and COCOR_RS09875

20. Acetyl-CoA:L-homoserine O-acetyltransferase (rxn01303_c0), EC 2.3.1.31
   Acetyl-CoA + L-Homoserine => CoA + O-Acetyl-L-homoserine  (cytosol)
   Genes: COCOR_RS19095 and COCOR_RS06950